Pentose phosphate pathway in Mitsuokella jalaludinii
Subsystem of 187979.0 (lanl/friendlyNets), a genome-scale metabolic model of Mitsuokella jalaludinii. It holds 9 reactions and 9 genes.
The model file names no subsystems; reactions are grouped by the subsystem or pathway that their identifiers have in BiGG, VMH, KEGG or MetaCyc, so a group may be only a fragment of its pathway.

1. ATP:D-ribose 5-phosphotransferase, EC 2.7.1.15
   D-Ribose + ATP => ADP + H+ + ribose-5-phosphate  (cytosol)
   Genes: WP_270529030.1 or WP_270528953.1

2. D-ribose-5-phosphate aldose-ketose-isomerase, EC 5.3.1.6
   ribose-5-phosphate <=> D-Ribulose5-phosphate  (cytosol)
   Genes: rpiB [WP_036378665.1] or WP_270527955.1

3. D-Ribulose-5-phosphate 3-epimerase, EC 5.1.3.1
   D-Ribulose5-phosphate <=> D-Xylulose5-phosphate  (cytosol)
   Genes: rpe [WP_036378015.1]

4. Sedoheptulose-7-phosphate:D-glyceraldehyde-3-phosphate glycolaldehyde transferase, EC 2.2.1.1
   Glyceraldehyde3-phosphate + Sedoheptulose7-phosphate <=> ribose-5-phosphate + D-Xylulose5-phosphate  (cytosol)
   Genes: WP_270528411.1

5. ATP:D-ribose-5-phosphate diphosphotransferase, EC 2.7.6.1
   ATP + ribose-5-phosphate <=> AMP + H+ + PRPP  (cytosol)
   Genes: QDI87_RS03750 [WP_036378525.1]

6. D-Ribose 1,5-phosphomutase, EC 5.4.2.2, 5.4.2.7
   Ribose 1-phosphate <=> ribose-5-phosphate  (cytosol)
   Genes: WP_036376401.1

7. 2-Deoxy-D-ribose 1-phosphate 1,5-phosphomutase, EC 5.4.2.7
   deoxyribose-1-phosphate <=> deoxyribose-5-phosphate  (cytosol)
   Genes: WP_036376401.1

8. 2-deoxy-D-ribose-5-phosphate acetaldehyde-lyase (D-glyceraldehyde-3-phosphate-forming), EC 4.1.2.4
   deoxyribose-5-phosphate <=> Acetaldehyde + Glyceraldehyde3-phosphate  (cytosol)
   Genes: WP_270528538.1

9. Deoxyribokinase, EC 2.7.1.15
   ADP + H+ + deoxyribose-5-phosphate <=> Thyminose + ATP  (cytosol)
   Genes: WP_270529030.1 or WP_270528953.1

Genes: rpiB, WP_270527955.1, WP_270529030.1, WP_270528953.1, rpe, WP_036376401.1, WP_270528538.1, QDI87_RS03750, WP_270528411.1